propanoate fermentation to 2-methylbutanoate in Roseicyclus elongatus
Subsystem of Roseibacterium-elongatum (paromita98/RECONSTRUCTION-OF-GENOME-SCALE-METABOLIC-MODEL), a genome-scale metabolic model of Roseicyclus elongatus. It holds 28 reactions and 2 genes.

1. Succinyl-CoA:acetyl-CoA C-acyltransferase (rxn00598_c0), EC 2.3.1.174
   CoA + 3-Oxoadipyl-CoA → Acetyl-CoA + Succinyl-CoA  (cytosol)
   Genes: NZ_CP004372_1_2277660_2278862

2. acetyl-CoA:propanoyl-CoA 2-C-acetyltransferase (rxn00676_c0), EC 2.3.1.9, 2.3.1.16
   Acetyl-CoA + Propionyl-CoA ⇌ CoA + 2-Methylacetoacetyl-CoA  (cytosol)
   Genes: NZ_CP004372_1_2277660_2278862

3. (2S,3S)-3-hydroxy-2-methylbutanoyl-CoA:NAD+ oxidoreductase (rxn02933_c0), EC 1.1.1.178
   NAD + 2-methyl-3-hydroxy-butyryl-CoA ⇌ H+ + NADH + 2-Methylacetoacetyl-CoA  (cytosol)
   Genes: NZ_CP004372_1_2936573_2935983

4. 3-hydroxy-2-methylbutyryl-CoA-dehydrogenase (rxn13419_c0), EC 1.1.1.178
   NAD + 3-Hydroxy-2-methyl-butyryl-CoA ⇌ 2 H+ + NADH + 2-Methylacetoacetyl-CoA  (cytosol)
   Genes: NZ_CP004372_1_2936573_2935983

5. Acetyl-CoA:propanoate CoA-transferase (rxn00677_c0), EC 2.8.3.1
   Acetyl-CoA + Propionate ⇌ Acetate + Propionyl-CoA  (cytosol)

6. rxn03798 (rxn03798_c0), EC 2.8.3.1
   Acetate + Lactoyl-CoA ⇌ H+ + L-Lactate + Acetyl-CoA  (cytosol)

7. butanoyl-CoA:acetyl-CoA C-butanoyltransferase (rxn00874_c0), EC 2.3.1.9, 2.3.1.16
   Acetyl-CoA + Butyryl-CoA ⇌ CoA + 3-Oxohexanoyl-CoA  (cytosol)
   Genes: NZ_CP004372_1_2277660_2278862

8. Octanoyl-CoA:acetyl-CoA C-acyltransferase (rxn02680_c0), EC 2.3.1.9, 2.3.1.16
   Acetyl-CoA + Octanoyl-CoA ⇌ CoA + 3-Oxodecanoyl-CoA  (cytosol)
   Genes: NZ_CP004372_1_2277660_2278862

9. myristoyl-CoA:acetylCoA C-myristoyltransferase (rxn02804_c0), EC 2.3.1.9, 2.3.1.16
   Acetyl-CoA + Myristoyl-CoA ⇌ CoA + 3-Oxopalmitoyl-CoA  (cytosol)
   Genes: NZ_CP004372_1_2277660_2278862

10. Decanoyl-CoA:acetyl-CoA C-acyltransferase (rxn03243_c0), EC 2.3.1.9, 2.3.1.16
   Acetyl-CoA + Decanoyl-CoA ⇌ CoA + 3-Oxododecanoyl-CoA  (cytosol)
   Genes: NZ_CP004372_1_2277660_2278862

11. Hexanoyl-CoA:acetyl-CoA C-acyltransferase (rxn03248_c0), EC 2.3.1.9, 2.3.1.16
   Acetyl-CoA + Hexanoyl-CoA ⇌ CoA + 3-Oxooctanoyl-CoA  (cytosol)
   Genes: NZ_CP004372_1_2277660_2278862

12. rxn03796 (rxn03796_c0), EC 2.3.1.9, 2.3.1.16
   CoA + Benzoyl acetyl-CoA ⇌ H+ + Acetyl-CoA + Benzoyl-CoA  (cytosol)
   Genes: NZ_CP004372_1_2277660_2278862

13. Acyl-CoA:acetyl-CoA C-acyltransferase (rxn05831_c0), EC 2.3.1.9, 2.3.1.16
   Acetyl-CoA + Acyl-CoA ⇌ CoA + 3-Oxoacyl-CoA  (cytosol)
   Genes: NZ_CP004372_1_2277660_2278862

14. Lauroyl-CoA:acetyl-CoA C-acyltransferase (rxn06510_c0), EC 2.3.1.9, 2.3.1.16
   Acetyl-CoA + Lauroyl-CoA ⇌ CoA + 3-Oxotetradecanoyl-CoA  (cytosol)
   Genes: NZ_CP004372_1_2277660_2278862

15. rxn07681 (rxn07681_c0), EC 2.3.1.9, 2.3.1.16
   Acetyl-CoA + OPC6-CoA ⇌ CoA + 3-Oxo-OPC8-CoA  (cytosol)
   Genes: NZ_CP004372_1_2277660_2278862

16. rxn07685 (rxn07685_c0), EC 2.3.1.9, 2.3.1.16
   Acetyl-CoA + OPC4-CoA ⇌ CoA + 3-Oxo-OPC6-CoA  (cytosol)
   Genes: NZ_CP004372_1_2277660_2278862

17. rxn07689 (rxn07689_c0), EC 2.3.1.9, 2.3.1.16
   Acetyl-CoA + (+)-7-Isojasmonic acid CoA ⇌ CoA + 3-Oxo-OPC4-CoA  (cytosol)
   Genes: NZ_CP004372_1_2277660_2278862

18. rxn07727 (rxn07727_c0), EC 2.3.1.9, 2.3.1.16
   Acetyl-CoA + (4Z,7Z,10Z,13Z,16Z,19Z)-Docosahexaenoyl-CoA ⇌ CoA + (6Z,9Z,12Z,15Z,18Z,21Z)-3-Oxotetracosahexa-6,9,12,15,18,21-enoyl-CoA  (cytosol)
   Genes: NZ_CP004372_1_2277660_2278862

19. rxn07743 (rxn07743_c0), EC 2.3.1.9, 2.3.1.16
   Acetyl-CoA + (4Z,7Z,10Z,13Z,16Z)-Docosapentaenoyl-CoA ⇌ CoA + (6Z,9Z,12Z,15Z,18Z)-3-Oxotetracosapenta-6,9,12,15,18-enoyl-CoA  (cytosol)
   Genes: NZ_CP004372_1_2277660_2278862

20. 7-methyl-3-oxo-6-octenoyl-CoA:acetyl-CoA C-acyltransferase (rxn07880_c0), EC 2.3.1.9, 2.3.1.16
   CoA + 7-Methyl-3-oxo-6-octenoyl-CoA ⇌ Acetyl-CoA + 5-Methylhex-4-enoyl-CoA  (cytosol)
   Genes: NZ_CP004372_1_2277660_2278862

21. 3-methylcrotonyl-CoA:acetyl-CoA C-acyltransferase (rxn07884_c0), EC 2.3.1.9, 2.3.1.16
   CoA + 5-Methyl-3-oxo-4-hexenoyl-CoA ⇌ H+ + Acetyl-CoA + Dimethylacryloyl-CoA  (cytosol)
   Genes: NZ_CP004372_1_2277660_2278862

22. lactoyl-CoA:propanoate CoA-transferase (rxn01056_c0), EC 2.8.3.1
   Propionate + Lactoyl-CoA ⇌ H+ + L-Lactate + Propionyl-CoA  (cytosol)

23. (S)-3-Hydroxybutanoyl-CoA hydro-lyase (rxn02167_c0), EC 4.2.1.55
   (S)-3-Hydroxybutyryl-CoA ⇌ H2O + Crotonyl-CoA  (cytosol)

24. (3R)-3-Hydroxybutanoyl-CoA hydro-lyase (rxn02168_c0), EC 4.2.1.55
   (R)-3-Hydroxybutanoyl-CoA ⇌ H2O + Crotonyl-CoA  (cytosol)

25. rxn03874 (rxn03874_c0), EC 4.2.1.55
   H2O + H+ + Crotonyl-CoA ⇌ 3-Hydroxybutanoyl-CoA  (cytosol)

26. 2-methyl-branched-chain-acyl-CoA:NAD+ 2-oxidoreductase (rxn02267_c0), EC 1.3.8.5, 1.3.1.52
   H+ + NADH + Tiglyl-CoA → NAD + 2-Methylbutyryl-CoA  (cytosol)

27. acetyl-CoA C-acyltransferase, putative / 3-ketoacyl-CoA thiolase, putative (rxn03288_c0), EC 2.3.1.9, 2.3.1.16
   CoA + 3alpha,7alpha-Dihydroxy-5beta-24-oxocholestanoyl-CoA → Propionyl-CoA + Chenodeoxyglycocholoyl-CoA  (cytosol)
   Genes: NZ_CP004372_1_2277660_2278862

28. 3-ketoacyl-CoA thiolase (rxn08767_c0), EC 2.3.1.9, 2.3.1.16
   CoA + 3-Oxostearoyl-CoA → H+ + Acetyl-CoA + Palmitoyl-CoA  (cytosol)
   Genes: NZ_CP004372_1_2277660_2278862